One subsystem of AGORA2 Escherichia coli 2846750, a genome-scale metabolic model of Escherichia coli 2846750, version 2.01: 13 reactions and 12 genes.

reaction | equation | compartment | EC | gene rule | PMID
ATP:Pantothenate 4-Phosphotransferase | ATP + pantetheine <=> ADP + H+ + Pantetheine 4-phosphate | cytosol | 2.7.1.33 | 1116126.3.3064_7.peg or 1116126.3.4399_7.peg | -
Phosphopantetheine Adenylyltransferase (Ec 2.7.7.3) | ATP + H+ + Pantetheine 4-phosphate => Dephospho-CoA + Diphosphate | cytosol | - | 1116126.3.3905_15.peg | -
Dephospho Coenzyme A Kinase | ATP + Dephospho-CoA => ADP + CoA + H+ | cytosol | 2.7.1.24 | 1116126.3.98_12.peg | -
2 dehydropantoate formaldehyde lyase 3 methyl 2 oxobutanoate forming | 2-Dehydropantoate <=> 3-methyl-2-oxobutanoate + formaldehyde | cytosol | - | EC2846750_RS22150 | -
3-methyl-2-oxobutanoate hydroxymethyltransferase | 3-methyl-2-oxobutanoate + H2O + 5,10-Methylenetetrahydrofolate => 2-Dehydropantoate + 5,6,7,8-Tetrahydrofolate | cytosol | 2.1.2.11 | 1116126.3.129.peg | -
2-dehydropantoate 2-reductase | 2-Dehydropantoate + H+ + NADPH => NADP+ + (R)-Pantoate | cytosol | 1.1.1.169 | 1116126.3.431.peg | -
pantothenate synthase | beta-alanine + ATP + (R)-Pantoate => AMP + H+ + (R)-Pantothenate + Diphosphate | cytosol | 6.3.2.1 | 1116126.3.128.peg | -
Pantothenate Kinase | ATP + (R)-Pantothenate => D-4-Phosphopantothenate + ADP + H+ | cytosol | 2.7.1.33 | 1116126.3.3064_7.peg or 1116126.3.4399_7.peg | -
Phosphopantothenate-Cysteine Ligase | D-4-Phosphopantothenate + ATP + L-cysteine => N-((R)-4-Phosphopantothenoyl)-L-cysteine + AMP + H+ + Diphosphate | cytosol | 6.3.2.-, 6.3.2.5 | EC2846750_RS19730 | -
Phosphopantothenoylcysteine Decarboxylase | N-((R)-4-Phosphopantothenoyl)-L-cysteine + H+ => CO2 + Pantetheine 4-phosphate | cytosol | 4.1.1.36 | 1116126.3.3910.peg | -
(R)-4-Phosphopantothenate:L-Cysteine Ligase Ec:6.3.2.5 | D-4-Phosphopantothenate + CTP + L-cysteine => N-((R)-4-Phosphopantothenoyl)-L-cysteine + CMP + H+ + Diphosphate | cytosol | 6.3.2.5 | 1116126.3.3910.peg | -
acyl-carrier protein synthase | apoprotein + CoA => acyl carrier protein + H+ + adenosine 3,5-bismonophosphate(4-) | cytosol | 2.7.8.7 | EC2846750_RS13740 | -
[acyl-carrier-protein] phosphodiesterase | acyl carrier protein + H2O => apoprotein + H+ + Pantetheine 4-phosphate | cytosol | 3.1.4.14 | EC2846750_RS02060 | -

Genes: EC2846750_RS22150, EC2846750_RS13740, EC2846750_RS02060, 1116126.3.98_12.peg, 1116126.3.431.peg, 1116126.3.129.peg, 1116126.3.128.peg, 1116126.3.3064_7.peg, 1116126.3.4399_7.peg, 1116126.3.3910.peg, EC2846750_RS19730, 1116126.3.3905_15.peg

Subsystem: CoA synthesis